De Novo Triacylglycerol Biosynthesis TG(22:0/20:2(11Z,14Z)/20:3(8Z,11Z,14Z)) (PW162956)

Organism: Bos taurus
Category: Metabolic
Propagated by homology from PW037122

Reactions among these elements
1. Dihydroxyacetone phosphate + NADH => Glycerol 3-phosphate + NAD; catalyst: Glycerol-3-phosphate dehydrogenase [NAD(+)], cytoplasmic (GPD1)
2. Docosanoyl-CoA + Glycerol 3-phosphate => Coenzyme A + LysoPA(22:0/0:0); catalyst: Glycerol-3-phosphate acyltransferase (GNPAT)
3. LysoPA(22:0/0:0) + Eicosadienoyl-CoA => Coenzyme A + PA(22:0/20:2(11Z,14Z)); catalyst: 1-Acyl-sn-glycerol-3-phosphate acyltransferase
4. PA(22:0/20:2(11Z,14Z)) + Water => DG(22:0/20:2(11Z,14Z)/0:0) + Phosphate; catalyst: Phosphatidate phosphatase
5. DG(22:0/20:2(11Z,14Z)/0:0) + Dihomo-γ-Linolenoyl-CoA => TG(22:0/20:2(11Z,14Z)/20:3(8Z,11Z,14Z)) + Coenzyme A; catalyst: Diacylglycerol O-acyltransferase

Proteins
Glycerol-3-phosphate dehydrogenase [NAD(+)], cytoplasmic (GPD1, Q5EA88)

Metabolites
Coenzyme A; DG(22:0/20:2(11Z,14Z)/0:0); Dihomo-γ-Linolenoyl-CoA; Dihydroxyacetone phosphate; Docosanoyl-CoA; Eicosadienoyl-CoA; Glycerol 3-phosphate; Hydrogen Ion; LysoPA(22:0/0:0); NAD; NADH; PA(22:0/20:2(11Z,14Z)); Phosphate; TG(22:0/20:2(11Z,14Z)/20:3(8Z,11Z,14Z)); Water

Summary
A triglyceride (TG, triacylglycerol, TAG, or triacylglyceride) is an ester derived from glycerol and three fatty acids. Triglycerides are the main constituents of body fat in humans and other animals, as well as vegetable fat. They are also present in the blood to enable the bidirectional transference of adipose fat and blood glucose from the liver, and are a major component of human skin oils. (Wikipedia) De novo biosynthesis of triglycerides is also known as the phosphatidic acid pathway, and it is mainly associated with the liver and adipose tissue. All membrane-localized enzymes are coloured dark green in the image. First, dihydroxyacetone phosphate (or glycerone phosphate) from glycolysis is used by the cytosolic enzyme glycerol-3-phosphate dehydrogenase [NAD(+)] to synthesize sn-glycerol 3-phosphate. Second, the mitochondrial outer membrane enzyme glycerol-3-phosphate acyltransferase esterifies an acyl-group to the sn-1 position of sn-glycerol 3-phosphate to form 1-acyl-sn-glycerol 3-phosphate (lysophosphatidic acid or LPA). The next three steps are localized to the endoplasmic reticulum membrane. The enzyme 1-acyl-sn-glycerol-3-phosphate acyltransferase converts LPA into phosphatidic acid (1,2-diacyl-sn-glycerol 3-phosphate) by esterifying an acyl-group to the sn-2 position of the glycerol backbone. Next, magnesium-dependent phosphatidate phosphatase catalyzes the conversion of phosphatidic acid into diacylglycerol. Last, the enzyme diacylglycerol O-acyltransferase synthesizes triacylglycerol from diacylglycerol and a fatty acyl-CoA.